Purine catabolism in Lachnoclostridium sp YL32
Subsystem of AGORA2 Lachnoclostridium sp YL32, a genome-scale metabolic model of Lachnoclostridium sp YL32, version 2.01. It holds 14 reactions and 35 genes.
Reactions are grouped by the subsystem they have in other AGORA2 strains.

1. 5aizc decarboxylase (5AIZCDC), EC 4.1.1.21
   5-amino-1-(5-phospho-D-ribosyl)imidazole-4-carboxylate + proton => 5-amino-1-(5-phospho-D-ribosyl)imidazole + Carbon dioxide  (cytoplasm)
   Genes: (unknown gene and A4V08_RS32260) or A4V08_RS32260

2. adenosine hydrolase (ADNUC), EC 3.2.2.8
   Adenosine + Water => Adenine + D-ribose  (cytoplasm)
   Genes: A4V08_RS11585 or A4V08_RS21790 or A4V08_RS06770 or A4V08_RS05125 or A4V08_RS21880

3. Purine-Nucleoside Phosphorylase (Deoxyadenosine) (PUNP2), EC 2.4.2.1
   2-deoxyadenosine + hydrogenphosphate <=> 2-Deoxy-D-ribose 1-phosphate + Adenine  (cytoplasm)
   Genes: A4V08_RS21875 or A4V08_RS02530 or A4V08_RS18880 or A4V08_RS20395 or A4V08_RS34810

4. Purine-Nucleoside Phosphorylase (Deoxyguanosine) (PUNP4), EC 2.4.2.1, 2.4.2.4
   Deoxyguanosine + hydrogenphosphate <=> 2-Deoxy-D-ribose 1-phosphate + Guanine  (cytoplasm)
   Genes: A4V08_RS21875 or A4V08_RS02530 or A4V08_RS18880 or A4V08_RS20395 or A4V08_RS34810

5. Purine-Nucleoside Phosphorylase (Deoxyinosine) (PUNP6), EC 2.4.2.1, 2.4.2.4
   Deoxyinosine + hydrogenphosphate <=> 2-Deoxy-D-ribose 1-phosphate + Hypoxanthine  (cytoplasm)
   Genes: A4V08_RS34810 or A4V08_RS20395 or A4V08_RS18880 or A4V08_RS21875 or A4V08_RS02530

6. Purine-Nucleoside Phosphorylase (Inosine) (PUNP5), EC 2.4.2.1, 2.4.2.15
   Inosine + hydrogenphosphate <=> Hypoxanthine + alpha-D-Ribose 1-phosphate  (cytoplasm)
   Genes: A4V08_RS34810 or A4V08_RS20395 or A4V08_RS18880 or A4V08_RS21875 or A4V08_RS02530

7. Purine-Nucleoside Phosphorylase (Guanosine) (PUNP3), EC 2.4.2.1, 2.4.2.15
   Guanosine + hydrogenphosphate <=> Guanine + alpha-D-Ribose 1-phosphate  (cytoplasm)
   Genes: A4V08_RS21875 or A4V08_RS02530 or A4V08_RS18880 or A4V08_RS20395 or A4V08_RS34810

8. Guanine Deaminase (GUAD), EC 3.5.4.3
   Guanine + Water + proton => Ammonium + Xanthine  (cytoplasm)
   Genes: A4V08_RS32025 or A4V08_RS07800 or A4V08_RS09965 or A4V08_RS28230

9. xanthine phosphoribosyltransferase (XPPT), EC 2.4.2.22, 2.4.2.8
   5-Phospho-alpha-D-ribose 1-diphosphate + Xanthine => Diphosphate + Xanthosine 5-phosphate  (cytoplasm)
   Genes: A4V08_RS16460 or A4V08_RS22040

10. Xanthine:NAD+ Oxidoreductase (r0502), EC 1.17.1.4
   Water + Nicotinamide adenine dinucleotide + Xanthine => proton + Nicotinamide adenine dinucleotide - reduced + Urate  (cytoplasm)
   Genes: (A4V08_RS32035 or A4V08_RS06645 or A4V08_RS09955 or A4V08_RS32080 or A4V08_RS08900 or A4V08_RS32085) and (A4V08_RS32040 or A4V08_RS09950 or A4V08_RS21840 or A4V08_RS06650) and (A4V08_RS08900 or A4V08_RS32045 or A4V08_RS06655 or A4V08_RS21845 or A4V08_RS26355 or A4V08_RS09945)

11. allantoinase (ALLTN), EC 3.5.2.5
   Allantoin + Water => allantoate + proton  (cytoplasm)
   Genes: A4V08_RS03735

12. 5-Nucleotidase (IMP) (NTD11), EC 3.1.3.5, 3.1.3.99
   Water + IMP => Inosine + hydrogenphosphate  (cytoplasm)
   Genes: A4V08_RS18230

13. ureidoglycolate dehydrogenase (URDGLYCD), EC 1.1.1.154
   Nicotinamide adenine dinucleotide + (-)-Ureidoglycolate => proton + Nicotinamide adenine dinucleotide - reduced + Oxalureate  (cytoplasm)
   Genes: A4V08_RS03705

14. (S)-urdglyc[c]:nad[c]P+ oxidoreductase (URDGLYCR), EC 1.1.1.154
   Nicotinamide adenine dinucleotide phosphate + (-)-Ureidoglycolate <=> proton + Nicotinamide adenine dinucleotide phosphate - reduced + Oxalureate  (cytoplasm)
   Genes: A4V08_RS03705